One subsystem of SRR9206270.asm1 (Gibbons-Lab/2021_microbiome_course_data), a genome-scale metabolic model of an organism or community that the file does not name: 29 reactions and 47 genes.
The model file names no subsystems; reactions are grouped by the subsystem or pathway that their identifiers have in BiGG, VMH, KEGG or MetaCyc, so a group may be only a fragment of its pathway.

- Ethanol + NADP+ <=> Acetaldehyde + H+ + NADPH in the cytosol. Alcohol dehydrogenase (ethanol, NADP) (EC 1.1.1.1, 1.1.1.184, 1.1.1.2, 1.1.1.21, 1.1.1.71), encoded by k141_101_4 or k141_32_128.
- D-Glycerate 2-phosphate <=> H2O + Phosphoenolpyruvate in the cytosol. Enolase (EC 4.2.1.11), encoded by k141_101_187.
- ADP + H+ + Phosphoenolpyruvate => ATP + Pyruvate in the cytosol. Pyruvate kinase (EC 2.7.1.40), encoded by k141_104_83 or k141_120_60.
- L-Lactate + NAD+ <=> H+ + NADH + Pyruvate in the cytosol. L-lactate dehydrogenase (EC 1.1.1.27), encoded by k141_50_43.
- CoA + NAD+ + Pyruvate => Acetyl-CoA + CO2 + NADH in the cytosol. Pyruvate dehydrogenase (EC 1.2.1.51, 1.2.4.1, 1.8.1.4, 2.3.1.12), encoded by k141_37_29 or k141_71_18 or (k141_37_29 and k141_71_18) or (k141_37_30 and k141_71_18) or (k141_37_27 and k141_37_29 and k141_37_30) or (k141_37_29 and k141_37_30 and k141_42_31) or (k141_37_29 and k141_37_30 and k141_71_18).
- CoA + 2 Oxidized ferredoxin + Pyruvate => Acetyl-CoA + CO2 + 2 Reduced ferredoxin + H+ in the cytosol. Pyruvate-ferredoxin oxidoreductase (EC 1.2.7.1, 1.2.7.11), encoded by k141_122_9 or (k141_122_9 and k141_37_46 and k141_37_47 and k141_37_49).
- D-Glucose 1-phosphate + H2O => D-Glucose + Phosphate in the cytosol. Glucose-1-phosphatase (EC 3.1.3.10), encoded by k141_120_66.
- D-Glucose (glc__bD_c) <=> D-Glucose (glc__D_c) in the cytosol. Aldose 1-epimerase (glucose), encoded by k141_60_14 or k141_85_27.
- Alpha D-glucose <=> D-Glucose in the cytosol. GalMr_2, encoded by k141_117_2.
- ATP + D-Glucose => ADP + D-Glucose 6-phosphate + H+ in the cytosol. Hexokinase (D-glucose:ATP) (EC 2.7.1.1, 2.7.1.2), encoded by k141_112_17 or k141_68_269 or k141_84_3 or k141_85_98 or k141_97_57.
- D-Glucose 6-phosphate + H2O => D-Glucose + Phosphate in the cytosol. Glucose-6-phosphate phosphatase (EC 3.1.3.58, 3.1.3.9), encoded by k141_105_19 or k141_68_269.
- D-Glucose 6-phosphate <=> D-Fructose 6-phosphate in the cytosol. Glucose-6-phosphate isomerase (EC 5.3.1.9), encoded by k141_68_289.
- D-Fructose 6-phosphate <=> Dihydroxyacetone + Glyceraldehyde 3-phosphate in the cytosol. Fructose 6-phosphate aldolase (EC 4.1.2), encoded by k141_96_3.
- D-Fructose 1,6-bisphosphate <=> Dihydroxyacetone phosphate + Glyceraldehyde 3-phosphate in the cytosol. Fructose-bisphosphate aldolase (EC 4.1.2.13), encoded by k141_96_2 or k141_98_32.
- Dihydroxyacetone phosphate <=> Glyceraldehyde 3-phosphate in the cytosol. Triose-phosphate isomerase (EC 5.3.1.1), encoded by k141_50_27 or k141_98_12.
- Glyceraldehyde 3-phosphate + NAD+ + Phosphate <=> 3-Phospho-D-glyceroyl phosphate + H+ + NADH in the cytosol. Glyceraldehyde-3-phosphate dehydrogenase (EC 1.2.1.12, 1.2.1.59), encoded by k141_112_74.
- 3-Phospho-D-glycerate + ATP <=> 3-Phospho-D-glyceroyl phosphate + ADP in the cytosol. Phosphoglycerate kinase (EC 2.7.2.3), encoded by k141_98_12.
- Beta D glucose 6 phosphate <=> D-Fructose 6-phosphate in the cytosol. Glucose 6 phosphate isomerase (EC 5.3.1.9), encoded by k141_68_289.
- ATP + D-Fructose 6-phosphate => ADP + D-Fructose 1,6-bisphosphate + H+ in the cytosol. Phosphofructokinase (EC 2.7.1.11), encoded by k141_120_62 or k141_37_25 or k141_68_229.
- D-Fructose 1,6-bisphosphate + H2O => D-Fructose 6-phosphate + Phosphate in the cytosol. Fructose-bisphosphatase (EC 3.1.3.11), encoded by k141_104_42 or k141_120_66 or k141_5_45.
- Alpha-D-glucose 6 phosphate <=> D-Fructose 6-phosphate in the cytosol. Glucose-6-phosphateisomerase,glycosome, encoded by k141_68_289.
- Dihydrolipolprotein H2S2X + NAD+ => H+ + Lipoylprotein S2X + NADH in the cytosol. Glycine-cleavage complex (EC 1.8.1.4), encoded by k141_42_31 or k141_71_18 or (k141_53_4 and k141_5_129 and k141_71_18).
- ATP + D-Glucose 1-phosphate + H+ => ADPglucose + Diphosphate in the cytosol. Glucose-1-phosphate adenylyltransferase (EC 2.7.7.27), encoded by k141_12_23 or k141_68_181.
- ATP + Alpha D-glucose => ADP + Alpha-D-glucose 6 phosphate + H+ in the cytosol. Glucokinase/hexokinase (glc-A), encoded by k141_112_17.
- D-Glucose 1-phosphate <=> Alpha-D-glucose 6 phosphate in the cytosol. Phosphoglucomutase (EC 5.4.2.2, 5.4.2.5), encoded by k141_42_37.
- GTP + Oxaloacetate => CO2 + GDP + Phosphoenolpyruvate in the cytosol. Phosphoenolpyruvate carboxykinase (GTP) (EC 4.1.1.32), encoded by k141_104_31.
- D-Glycerate 2-phosphate <=> 3-Phospho-D-glycerate in the cytosol. Phosphoglycerate mutase (EC 5.4.2.1, 5.4.2.11, 5.4.2.12), encoded by k141_119_9 or k141_88_23 or k141_96_1.
- Glycogen C6H10O5 => Branching glycogen in the cytosol. 1,4-alpha-glucan branching enzyme (glycogen -> bglycogen) (EC 2.4.1.18), encoded by k141_66_126.
- Branching glycogen => Glycogen C6H10O5 in the cytosol. Glycogen debranching enzyme (bglycogen -> glycogen) (EC 2.4.1.18), no gene assigned.

Genes: k141_101_4, k141_32_128, k141_101_187, k141_96_3, k141_96_2, k141_98_32, k141_104_42, k141_120_66, k141_5_45, k141_68_289, k141_105_19, k141_68_269, k141_60_14, k141_85_27, k141_112_74, k141_42_31, k141_71_18, k141_53_4, k141_5_129, k141_66_126, k141_12_23, k141_68_181, k141_112_17, k141_117_2, k141_84_3, k141_85_98, k141_97_57, k141_50_43, k141_37_29, k141_37_30, k141_37_27, k141_104_31, k141_120_62, k141_37_25, k141_68_229, k141_42_37, k141_98_12, k141_119_9, k141_88_23, k141_96_1, k141_122_9, k141_37_46, k141_37_47, k141_37_49, k141_104_83, k141_120_60, k141_50_27

Subsystem: Glycolysis / Gluconeogenesis